One subsystem of Gut microbiome atlas model msp_0083, a genome-scale metabolic model of Parabacteroides johnsonii (metagenomic species pangenome msp_0083): 11 reactions.
The model file names no subsystems; reactions are grouped by the subsystem or pathway that their identifiers have in BiGG, VMH, KEGG or MetaCyc, so a group may be only a fragment of its pathway.

1. hydrogen-peroxide:hydrogen-peroxide oxidoreductase, EC 1.11.1.6
   2 H2O2 → 2 H2O + O2  (cytosol)

2. 4-Hydroxy-2-oxoglutarate glyoxylate-lyase, EC 4.1.3.16, 4.1.1.3, 4.1.2.14
   4-Hydroxy-2-oxoglutarate → Pyruvate + Glyoxalate  (cytosol)

3. Glycolate:NADP+ oxidoreductase, EC 1.1.1.79, 1.1.1.26
   NADPH + Glyoxalate + H+ → NADP + Glycolate  (cytosol)

4. (S)-2-Hydroxy-acid:oxygen 2-oxidoreductase, EC 1.1.3.15
   O2 + Glycolate → H2O2 + Glyoxalate  (cytosol)

5. Glycolate:NAD+ oxidoreductase, EC 1.1.1.26, 1.1.1.29
   NADH + Glyoxalate + H+ → NAD + Glycolate  (cytosol)

6. Formate:NAD+ oxidoreductase, EC 1.2.1.2
   NAD + Formate → NADH + CO2  (cytosol)

7. glycine synthase, EC 2.1.2.10
   NAD + Glycine + Tetrahydrofolate ⇌ NADH + CO2 + NH3 + 5-10-Methylenetetrahydrofolate  (cytosol)

8. glycolaldehyde:NAD+ oxidoreductase, EC 1.2.1.21
   H2O + NAD + Glycolaldehyde → NADH + 2 H+ + Glycolate  (cytosol)

9. 2-Phosphoglycolate phosphohydrolase, EC 3.1.3.18
   H2O + 2-Phosphoglycolate → Phosphate + H+ + Glycolate  (cytosol)

10. Hydroxypyruvate ketol-isomerase, EC 5.3.1.22
   Hydroxypyruvate ⇌ Tartronate semialdehyde  (cytosol)

11. L-Glutamate:ferredoxin oxidoreductase (transaminating), EC 1.4.7.1
   2-Oxoglutarate + L-Glutamine + 2 H+ + 2 Reducedferredoxin → 2 L-Glutamate + 2 Oxidizedferredoxin  (cytosol)

Subsystem: Glyoxylate and dicarboxylate metabolism